709 (emmaatlls/git_repository_emma): Cell Envelope Biosynthesis
Organism: an organism or community that the file does not name
43 reactions and 33 genes.
The model file names no subsystems; reactions are grouped by the subsystem or pathway that their identifiers have in BiGG, VMH, KEGG or MetaCyc, so a group may be only a fragment of its pathway.

1. D-alanine-D-alanine ligase (reversible) (ALAALAr), EC 6.3.2.4
   2 D-Alanine + ATP <-> ADP + D-Alanyl-D-alanine + H+ + Phosphate  (cytosol)
   Genes: BFONLB_03355 or BFONLB_05659
   Rhea 11224, 11225; KEGG R01150; MetaNetX MNXR95678

2. UDP-N-acetylmuramoyl-L-alanyl-D-glutamyl-meso-2,6-diaminopimeloyl-D-alanyl-D-alanine synthetase (UGMDDS), EC 6.3.2.10
   D-Alanyl-D-alanine + ATP + UDP-N-acetylmuramoyl-L-alanyl-D-gamma-glutamyl-meso-2,6-diaminopimelate -> ADP + H+ + Phosphate + UDP-N-acetylmuramoyl-L-alanyl-D-glutamyl-meso-2,6-diaminopimeloyl-D-alanyl-D-alanine  (cytosol)
   Genes: BFONLB_05658
   MetaNetX MNXR105094

3. Phospho-N-acetylmuramoyl-pentapeptide-transferase (meso-2,6-diaminopimelate) (PAPPT3), EC 2.7.8.13
   Undecaprenyl phosphate + UDP-N-acetylmuramoyl-L-alanyl-D-glutamyl-meso-2,6-diaminopimeloyl-D-alanyl-D-alanine -> Undecaprenyl-diphospho-N-acetylmuramoyl-L-alanyl-D-glutamyl-meso-2,6-diaminopimeloyl-D-alanyl-D-alanine + UMP  (cytosol)
   Genes: BFONLB_01820
   MetaNetX MNXR102373

4. UDP-N-acetylglucosamine-N-acetylmuramyl-(pentapeptide)pyrophosphoryl-undecaprenol N-acetylglucosamine transferase (UAGPT3), EC 2.4.1.227
   UDP-N-acetyl-D-glucosamine + Undecaprenyl-diphospho-N-acetylmuramoyl-L-alanyl-D-glutamyl-meso-2,6-diaminopimeloyl-D-alanyl-D-alanine -> H+ + Undecaprenyl-diphospho-N-acetylmuramoyl-(N-acetylglucosamine)-L-ala-D-glu-meso-2,6-diaminopimeloyl-D-ala-D-ala + UDP  (cytosol)
   Genes: BFONLB_01459 or BFONLB_01823
   Rhea 31227, 31228; KEGG R05032, R06174; MetaNetX MNXR139325

5. Fatty-acid-CoA ligase (dodecanoate transport via vectoral Co-A coupling) (FACOAL120t2pp)
   ATP [cytosol] + Coenzyme A [cytosol] + Dodecanoate (n-C12:0) [periplasm] + H+ [periplasm] -> AMP [cytosol] + Dodecanoyl-CoA (n-C12:0CoA) [cytosol] + H+ [cytosol] + Diphosphate [cytosol]
   Genes: BFONLB_03945 or BFONLB_04994
   MetaNetX MNXR99144

6. Fatty-acid-CoA thioesterase (dodecanoate) (FACOAE120), EC 3.1.2.2
   Dodecanoyl-CoA (n-C12:0CoA) + H2O -> Coenzyme A + Dodecanoate (n-C12:0) + H+  (cytosol)
   MetaNetX MNXR99128

7. Acyl-[acyl-carrier-protein] synthetase  (n-C12:0) (AACPS7), EC 6.2.1.
   Acyl carrier protein + ATP + Dodecanoate (n-C12:0) -> AMP + Dodecanoyl-ACP (n-C12:0ACP) + Diphosphate  (cytosol)
   Genes: BFONLB_01884 or BFONLB_06495
   MetaNetX MNXR95146

8. Fatty-acyl-ACP hydrolase (FA120ACPHi), EC 3.1.2.21
   Dodecanoyl-ACP (n-C12:0ACP) + H2O -> Acyl carrier protein + Dodecanoate (n-C12:0) + H+  (cytosol)
   Genes: BFONLB_03482
   MetaNetX MNXR99087

9. Acyl-[acyl-carrier-protein] synthetase (n-C14:0) (AACPS1), EC 6.2.1.20
   Acyl carrier protein + ATP + Tetradecanoate (n-C14:0) -> AMP + Myristoyl-ACP (n-C14:0ACP) + Diphosphate  (cytosol)
   Genes: BFONLB_01884 or BFONLB_06495
   MetaNetX MNXR95138

10. Acyl-[acyl-carrier-protein] synthetase  (n-C14:1) (AACPS2), EC 6.2.1.20
   Acyl carrier protein + ATP + Tetradecenoate (n-C14:1) -> AMP + Diphosphate + Cis-tetradec-7-enoyl-[acyl-carrier protein] (n-C14:1)  (cytosol)
   Genes: BFONLB_01884 or BFONLB_06495
   MetaNetX MNXR95141

11. Acyl-[acyl-carrier-protein] synthetase  (n-C16:0) (AACPS3), EC 6.2.1.20
   Acyl carrier protein + ATP + Hexadecanoate (n-C16:0) -> AMP + Palmitoyl-ACP (n-C16:0ACP) + Diphosphate  (cytosol)
   Genes: BFONLB_01884 or BFONLB_06495
   MetaNetX MNXR95142

12. Acyl-[acyl-carrier-protein] synthetase  (n-C16:1) (AACPS4)
   Acyl carrier protein + ATP + Hexadecenoate (n-C16:1) -> AMP + Cis-hexadec-9-enoyl-[acyl-carrier protein] (n-C16:1) + Diphosphate  (cytosol)
   Genes: BFONLB_01884 or BFONLB_06495
   MetaNetX MNXR95143

13. Acyl-[acyl-carrier-protein] synthetase  (n-C18:1) (AACPS5)
   Acyl carrier protein + ATP + Octadecenoate (n-C18:1) -> AMP + Cis-octadec-11-enoyl-[acyl-carrier protein] (n-C18:1) + Diphosphate  (cytosol)
   Genes: BFONLB_01884 or BFONLB_06495
   MetaNetX MNXR95144

14. Acyl-[acyl-carrier-protein] synthetase  (n-C18:0) (AACPS6), EC 6.2.1.20
   Acyl carrier protein + ATP + Octadecanoate (n-C18:0) -> AMP + Octadecanoyl-ACP (n-C18:0ACP) + Diphosphate  (cytosol)
   Genes: BFONLB_01884 or BFONLB_06495
   MetaNetX MNXR95145

15. Acyl-[acyl-carrier-protein] synthetase  (n-C8:0) (AACPS9), EC 6.2.1.
   Acyl carrier protein + ATP + Octanoate (n-C8:0) -> AMP + Octanoyl-ACP (n-C8:0ACP) + Diphosphate  (cytosol)
   Genes: BFONLB_01884 or BFONLB_06495
   MetaNetX MNXR95148

16. Fatty-acyl-ACP hydrolase (FA80ACPHi), EC 3.1.2.21
   H2O + Octanoyl-ACP (n-C8:0ACP) -> Acyl carrier protein + H+ + Octanoate (n-C8:0)  (cytosol)
   Genes: BFONLB_01498
   MetaNetX MNXR99125

17. Fatty-acid-CoA ligase (tetradecanoate transport via vectoral Co-A coupling) (FACOAL140t2pp)
   ATP [cytosol] + Coenzyme A [cytosol] + H+ [periplasm] + Tetradecanoate (n-C14:0) [periplasm] -> AMP [cytosol] + H+ [cytosol] + Diphosphate [cytosol] + Tetradecanoyl-CoA (n-C14:0CoA) [cytosol]
   Genes: BFONLB_03945 or BFONLB_04994
   MetaNetX MNXR99147

18. Fatty-acid-CoA thioesterase (tetradecanoate) (FACOAE140), EC 3.1.2.2
   H2O + Tetradecanoyl-CoA (n-C14:0CoA) -> Coenzyme A + H+ + Tetradecanoate (n-C14:0)  (cytosol)
   Genes: BFONLB_03887
   MetaNetX MNXR99129

19. Fatty-acid-CoA ligase (tetradecenoate transport via vectoral Co-A coupling) (FACOAL141t2pp)
   ATP [cytosol] + Coenzyme A [cytosol] + H+ [periplasm] + Tetradecenoate (n-C14:1) [periplasm] -> AMP [cytosol] + H+ [cytosol] + Diphosphate [cytosol] + Tetradecenoyl-CoA (n-C14:1CoA) [cytosol]
   Genes: BFONLB_03945 or BFONLB_04994
   MetaNetX MNXR99149

20. Fatty-acid-CoA thioesterase (tetradecenoate) (FACOAE141)
   H2O + Tetradecenoyl-CoA (n-C14:1CoA) -> Coenzyme A + H+ + Tetradecenoate (n-C14:1)  (cytosol)
   MetaNetX MNXR99130

21. Fatty-acid-CoA ligase (hexadecanoate transport via vectoral Co-A coupling) (FACOAL160t2pp)
   ATP [cytosol] + Coenzyme A [cytosol] + H+ [periplasm] + Hexadecanoate (n-C16:0) [periplasm] -> AMP [cytosol] + H+ [cytosol] + Palmitoyl-CoA (n-C16:0CoA) [cytosol] + Diphosphate [cytosol]
   Genes: BFONLB_03945 or BFONLB_04994
   Rhea 51716, 51717; MetaNetX MNXR99155

22. Fatty-acid-CoA thioesterase (hexadecanoate) (FACOAE160), EC 3.1.2.2, 3.1.2.22
   H2O + Palmitoyl-CoA (n-C16:0CoA) -> Coenzyme A + H+ + Hexadecanoate (n-C16:0)  (cytosol)
   Genes: BFONLB_03887
   Rhea 16645, 16646; KEGG R01274; MetaNetX MNXR99131

23. Fatty-acid-CoA ligase (hexadecenoate transport via vectoral Co-A coupling) (FACOAL161t2pp)
   ATP [cytosol] + Coenzyme A [cytosol] + H+ [periplasm] + Hexadecenoate (n-C16:1) [periplasm] -> AMP [cytosol] + H+ [cytosol] + Hexadecenoyl-CoA (n-C16:1CoA) [cytosol] + Diphosphate [cytosol]
   Genes: BFONLB_03945 or BFONLB_04994
   MetaNetX MNXR99158

24. Fatty-acid-CoA thioesterase (hexadecenoate) (FACOAE161)
   H2O + Hexadecenoyl-CoA (n-C16:1CoA) -> Coenzyme A + H+ + Hexadecenoate (n-C16:1)  (cytosol)
   Genes: BFONLB_03887
   MetaNetX MNXR99132

25. Fatty-acid-CoA ligase (octadecanoate transport via vectoral Co-A coupling) (FACOAL180t2pp)
   ATP [cytosol] + Coenzyme A [cytosol] + H+ [periplasm] + Octadecanoate (n-C18:0) [periplasm] -> AMP [cytosol] + H+ [cytosol] + Diphosphate [cytosol] + Stearoyl-CoA (n-C18:0CoA) [cytosol]
   Genes: BFONLB_03945 or BFONLB_04994
   Rhea 51720, 51721; MetaNetX MNXR99167

26. Fatty-acid-CoA ligase (octadecenoate transport via vectoral Co-A coupling) (FACOAL181t2pp)
   ATP [cytosol] + Coenzyme A [cytosol] + H+ [periplasm] + Octadecenoate (n-C18:1) [periplasm] -> AMP [cytosol] + H+ [cytosol] + Octadecenoyl-CoA (n-C18:1CoA) [cytosol] + Diphosphate [cytosol]
   Genes: BFONLB_03945 or BFONLB_04994
   MetaNetX MNXR99173

27. Fatty-acid-CoA ligase (hexanoate transport via vectoral Co-A coupling) (FACOAL60t2pp)
   ATP [cytosol] + Coenzyme A [cytosol] + H+ [periplasm] + Hexanoate (n-C6:0) [periplasm] -> AMP [cytosol] + H+ [cytosol] + Hexanoyl-CoA (n-C6:0CoA) [cytosol] + Diphosphate [cytosol]
   Genes: BFONLB_03945 or BFONLB_04994
   MetaNetX MNXR99204

28. Glucosamine-1-phosphate N-acetyltransferase (G1PACT), EC 2.3.1.157, 2.3.1.4
   Acetyl-CoA + D-Glucosamine 1-phosphate -> N-Acetyl-D-glucosamine 1-phosphate + Coenzyme A + H+  (cytosol)
   Genes: BFONLB_05863
   MetaNetX MNXR99841

29. UDP-N-acetylglucosamine diphosphorylase (UAGDP), EC 2.7.7.23
   N-Acetyl-D-glucosamine 1-phosphate + H+ + UTP -> Diphosphate + UDP-N-acetyl-D-glucosamine  (cytosol)
   Genes: BFONLB_05863
   MetaNetX MNXR105033

30. UDP-N-acetylglucosamine 2-epimerase (UAG2E), EC 5.1.3.14
   UDP-N-acetyl-D-glucosamine <-> UDP-N-acetyl-D-mannosamine  (cytosol)
   Genes: BFONLB_06257
   Rhea 17213, 17214; KEGG R00420; MetaNetX MNXR141025

31. UDP-N-acetylglucosamine 1-carboxyvinyltransferase (UAGCVT), EC 2.5.1.7
   Phosphoenolpyruvate + UDP-N-acetyl-D-glucosamine -> Phosphate + UDP-N-acetyl-3-O-(1-carboxyvinyl)-D-glucosamine  (cytosol)
   Genes: BFONLB_06120 or BFONLB_06169
   Rhea 18681, 18682; KEGG R00660; MetaNetX MNXR105032

32. UDP-N-acetylenolpyruvoylglucosamine reductase (UAPGR), EC 1.3.1.98
   H+ + Nicotinamide adenine dinucleotide phosphate - reduced + UDP-N-acetyl-3-O-(1-carboxyvinyl)-D-glucosamine -> Nicotinamide adenine dinucleotide phosphate + UDP-N-acetylmuramate  (cytosol)
   Genes: BFONLB_01824 or BFONLB_06354
   Rhea 12248, 12249; KEGG R03192; MetaNetX MNXR141027

33. UDP-N-acetylmuramoyl-L-alanine synthetase (UAMAS), EC 6.3.2.8
   L-Alanine + ATP + UDP-N-acetylmuramate -> ADP + H+ + Phosphate + UDP-N-acetylmuramoyl-L-alanine  (cytosol)
   Genes: BFONLB_06758
   Rhea 23372, 23373; KEGG R03193; MetaNetX MNXR141024

34. UDP-N-acetylmuramoyl-L-alanyl-D-glutamate synthetase (UAMAGS), EC 6.3.2.9
   ATP + D-Glutamate + UDP-N-acetylmuramoyl-L-alanine -> ADP + H+ + Phosphate + UDP-N-acetylmuramoyl-L-alanyl-D-glutamate  (cytosol)
   Genes: BFONLB_01821
   Rhea 16429, 16430; KEGG R02783; MetaNetX MNXR105038

35. UDP-N-acetylmuramoyl-L-alanyl-D-glutamyl-meso-2,6-diaminopimelate synthetase (UAAGDS), EC 6.3.2.13
   Meso-2,6-Diaminoheptanedioate + ATP + UDP-N-acetylmuramoyl-L-alanyl-D-glutamate -> ADP + H+ + Phosphate + UDP-N-acetylmuramoyl-L-alanyl-D-gamma-glutamyl-meso-2,6-diaminopimelate  (cytosol)
   Genes: BFONLB_01819
   MetaNetX MNXR105013

36. UTP-glucose-1-phosphate uridylyltransferase (irreversible) (GALUi), EC 2.7.7.64, 2.7.7.9
   D-Glucose 1-phosphate + H+ + UTP -> Diphosphate + UDPglucose  (cytosol)
   Genes: BFONLB_06505
   Rhea 19889, 19890; KEGG R00289; MetaNetX MNXR143121

37. GDP-mannose phyrophosphatase (GDPMNP), EC 3.6.1.-, 3.6.1.21
   GDP-D-mannose + H2O -> GMP + 2 H+ + D-Mannose 1-phosphate  (cytosol)
   Rhea 27978, 27979; KEGG R00881; MetaNetX MNXR100092

38. Glutamine-fructose-6-phosphate transaminase (GF6PTA), EC 2.6.1.16
   D-Fructose 6-phosphate + L-Glutamine -> D-Glucosamine 6-phosphate + L-Glutamate  (cytosol)
   Genes: BFONLB_05726
   MetaNetX MNXR100107

39. Phosphoglucosamine mutase (PGAMT), EC 5.4.2.10
   D-Glucosamine 1-phosphate <-> D-Glucosamine 6-phosphate  (cytosol)
   Genes: BFONLB_05727
   Rhea 23424, 23425; KEGG R02060; MetaNetX MNXR102526

40. Glutamate racemase (GLUR), EC 5.1.1.3
   D-Glutamate <-> L-Glutamate  (cytosol)
   Genes: BFONLB_06692 or BFONLB_06948
   Rhea 12813, 12814; KEGG R00260; MetaNetX MNXR100288

41. Myo-inositol 1-phosphatase (MI1PP), EC 3.1.3.25
   H2O + 1D-myo-Inositol 1-phosphate -> Myo-Inositol + Phosphate  (cytosol)
   Genes: BFONLB_01774
   Rhea 27670, 27671; KEGG R01185; MetaNetX MNXR101570

42. Undecaprenyl-diphosphatase (UDCPDP)
   H2O + Undecaprenyl diphosphate -> H+ + Phosphate + Undecaprenyl phosphate  (cytosol)
   Genes: BFONLB_03202 or BFONLB_03253 or BFONLB_04482 or BFONLB_05195 or BFONLB_06687
   Rhea 17069, 17070; MetaNetX MNXR105042

43. Undecaprenyl-diphosphatase (periplasm) (UDCPDPex)
   H2O + Undecaprenyl diphosphate -> H+ + Phosphate + Undecaprenyl phosphate  (extracellular space)
   Genes: BFONLB_03202
   Rhea 17069, 17070; MetaNetX MNXR105042

Genes: BFONLB_01884, BFONLB_06495, BFONLB_03355, BFONLB_05659, BFONLB_03482, BFONLB_01498, BFONLB_03887, BFONLB_03945, BFONLB_04994, BFONLB_05863, BFONLB_06505, BFONLB_05726, BFONLB_06692, BFONLB_06948, BFONLB_01774, BFONLB_01820, BFONLB_05727, BFONLB_01819, BFONLB_06257, BFONLB_06120, BFONLB_06169, BFONLB_01459, BFONLB_01823, BFONLB_01821, BFONLB_06758, BFONLB_01824, BFONLB_06354, BFONLB_03202, BFONLB_03253, BFONLB_04482, BFONLB_05195, BFONLB_06687, BFONLB_05658